Pentose and glucuronate interconversions - Escherichia coli P12b
KEGG pathway elp00040
Organism: Escherichia coli P12b (Prokaryotes > Bacteria > Enterobacteria > Escherichia)
Genes are placed on KEGG's reference pathway by orthology. The organism may not use every step.
Class: Metabolism > Carbohydrate metabolism

Glucuronate degradation, glucuronate => pyruvate + glyceraldehyde-3P (module M00061, complete in this genome)
Step 1: D-Glucuronate <=> D-Fructuronate (R01482, EC 5.3.1.12). Catalysed by glucuronate isomerase: uxaC (P12B_c3208).
Step 2: D-Fructuronate <=> D-Mannonate. D-Mannonate + NAD+ <=> D-Fructuronate + NADH + H+ (R02454, EC 1.1.1.57). Catalysed by fructuronate reductase: uxuB (P12B_c4409), ydfI (P12B_c1535).
Step 3: D-Mannonate <=> 2-Dehydro-3-deoxy-D-gluconate. D-Mannonate <=> 2-Dehydro-3-deoxy-D-gluconate + H2O (R05606, EC 4.2.1.8). Catalysed by mannonate dehydratase: uxuA (P12B_c4408); mannonate dehydratase: rspA (P12B_c1500).
Step 4: 2-Dehydro-3-deoxy-D-gluconate <=> 2-Dehydro-3-deoxy-6-phospho-D-gluconate. ATP + 2-Dehydro-3-deoxy-D-gluconate <=> ADP + 2-Dehydro-3-deoxy-6-phospho-D-gluconate (R01541, EC 2.7.1.45). Catalysed by 2-dehydro-3-deoxygluconokinase: kdgK (P12B_c3655).
Step 5: 2-Dehydro-3-deoxy-6-phospho-D-gluconate <=> Pyruvate + D-Glyceraldehyde 3-phosphate. 2-Dehydro-3-deoxy-6-phospho-D-gluconate <=> D-Glyceraldehyde 3-phosphate + Pyruvate (R05605, EC 4.1.2.14). Catalysed by 2-dehydro-3-deoxyphosphogluconate aldolase / (4S)-4-hydroxy-2-oxoglutarate aldolase: P12B_c1235.

Galacturonate degradation, bacteria, galacturonate => pyruvate + glyceraldehyde-3P (module M00631, complete in this genome)
Step 1: D-Galacturonate <=> D-Tagaturonate (R01983, EC 5.3.1.12). Catalysed by glucuronate isomerase: uxaC.
Step 2: D-Tagaturonate => D-Altronate. D-Altronate + NAD+ <=> D-Tagaturonate + NADH + H+ (R02555, EC 1.1.1.58). Catalysed by tagaturonate reductase: uxaB (P12B_c1556).
Step 3: D-Altronate => 2-Dehydro-3-deoxy-D-gluconate. D-Altronate <=> 2-Dehydro-3-deoxy-D-gluconate + H2O (R01540, EC 4.2.1.7). Catalysed by altronate hydrolase: uxaA (P12B_c3207), uxaA (P12B_c4279).
Step 4: 2-Dehydro-3-deoxy-D-gluconate <=> 2-Dehydro-3-deoxy-6-phospho-D-gluconate. Reaction R01541 (kdgK), as in step 4 of module M00061.
Step 5: 2-Dehydro-3-deoxy-6-phospho-D-gluconate <=> Pyruvate + D-Glyceraldehyde 3-phosphate. Reaction R05605 (P12B_c1235), as in step 5 of module M00061.

Further reactions
UDP-glucose <=> UDP-glucuronate. UDP-glucose + H2O + 2 NAD+ <=> UDP-glucuronate + 2 NADH + 2 H+ (R00286, EC 1.1.1.22). Catalysed by UDPglucose 6-dehydrogenase: P12B_c2132.
beta-D-Glucuronoside => D-Glucuronate. H2O + beta-D-Glucuronoside <=> D-Glucuronate + Alcohol (R01478, EC 3.2.1.31). Catalysed by beta-glucuronidase: uidA (P12B_c1466).
Xylitol <=> D-Xylulose. Xylitol + NAD+ <=> D-Xylulose + NADH + H+ (R01896, EC 1.1.1.14). Catalysed by L-iditol 2-dehydrogenase: ydjJ (P12B_c1304).
D-Xylulose <=> D-Xylulose 5-phosphate. ATP + D-Xylulose <=> ADP + D-Xylulose 5-phosphate (R01639, EC 2.7.1.17). Catalysed by xylulokinase: xylB (P12B_c3693).
Pectin => Pectate. Pectin + n H2O <=> n Methanol + Pectate (R02362, EC 3.1.1.11). Catalysed by pectinesterase: ybhC (P12B_c0734).
D-Glucose 1-phosphate => UDP-glucose. UTP + D-Glucose 1-phosphate <=> Diphosphate + UDP-glucose (R00289, EC 2.7.7.9). Catalysed by UTP--glucose-1-phosphate uridylyltransferase: galF (P12B_c2144), galU (P12B_c1903).
L-Gulonate <=> D-Fructuronate. L-Gulonate + NAD+ <=> D-Fructuronate + NADH + H+ (R10848, EC 1.1.1.380). Catalysed by L-gulonate 5-dehydrogenase: rspB (P12B_c1501).
3-Dehydro-L-gulonate <=> (4R,5S)-4,5,6-Trihydroxy-2,3-dioxohexanoate. 3-Dehydro-L-gulonate + NAD+ <=> (4R,5S)-4,5,6-Trihydroxy-2,3-dioxohexanoate + NADH + H+ (R02637, EC 1.1.1.130). Catalysed by 3-dehydro-L-gulonate 2-dehydrogenase: yiaK (P12B_c3704).
3-Dehydro-L-gulonate <=> (4R,5S)-4,5,6-Trihydroxy-2,3-dioxohexanoate. 3-Dehydro-L-gulonate + NADP+ <=> (4R,5S)-4,5,6-Trihydroxy-2,3-dioxohexanoate + NADPH + H+ (R02639, EC 1.1.1.130). Catalysed by 3-dehydro-L-gulonate 2-dehydrogenase: yiaK.
3-Dehydro-L-gulonate => 3-Dehydro-L-gulonate 6-phosphate. 3-Dehydro-L-gulonate + ATP <=> 3-Dehydro-L-gulonate 6-phosphate + ADP (R07127, EC 2.7.1.53). Catalysed by L-xylulokinase: lyxK (P12B_c3709).
3-Dehydro-L-gulonate 6-phosphate => L-Xylulose 5-phosphate. 3-Dehydro-L-gulonate 6-phosphate + H+ <=> L-Xylulose 5-phosphate + CO2 (R07125, EC 4.1.1.85). Catalysed by 3-dehydro-L-gulonate-6-phosphate decarboxylase: sgbH (P12B_c3710).
L-Xylulose <=> L-Xylulose 5-phosphate. ATP + L-Xylulose <=> ADP + L-Xylulose 5-phosphate (R01901, EC 2.7.1.53). Catalysed by L-xylulokinase: lyxK.
L-Xylulose 1-phosphate <=> Glycerone phosphate + Glycolaldehyde (R01785, EC 4.1.2.19). Catalysed by rhamnulose-1-phosphate aldolase: rhaD (P12B_c4019).
2-Dehydro-3-deoxy-D-xylonate <=> Pyruvate. 2-Dehydro-3-deoxy-D-xylonate <=> Pyruvate + Glycolaldehyde (R01782, EC 4.1.2.28). Catalysed by 2-dehydro-3-deoxy-D-pentonate aldolase: dapA (P12B_c4277).
D-Xylose <=> D-Xylulose (R01432, EC 5.3.1.5). Catalysed by xylose isomerase: xylA (P12B_c3694).
5-Dehydro-4-deoxy-D-glucuronate <=> (4S)-4,6-Dihydroxy-2,5-dioxohexanoate (R04383, EC 5.3.1.17). Catalysed by 4-deoxy-L-threo-5-hexosulose-uronate ketol-isomerase: kduI (P12B_c2935).
2-Dehydro-3-deoxy-D-gluconate <=> (4S)-4,6-Dihydroxy-2,5-dioxohexanoate. 2-Dehydro-3-deoxy-D-gluconate + NAD+ <=> (4S)-4,6-Dihydroxy-2,5-dioxohexanoate + NADH + H+ (R01542, EC 1.1.1.127). Catalysed by 2-dehydro-3-deoxy-D-gluconate 5-dehydrogenase: kduD (P12B_c2934).
D-Ribulose 5-phosphate <=> D-Xylulose 5-phosphate (R01529, EC 5.1.3.1). Catalysed by ribulose-phosphate 3-epimerase: P12B_c3484.
D-Arabinose <=> D-Ribulose (R01577, EC 5.3.1.3). Catalysed by L-fucose/D-arabinose isomerase: fucI (P12B_c2901).
D-Ribulose <=> D-Ribulose 5-phosphate. ATP + D-Ribulose <=> ADP + D-Ribulose 5-phosphate (R01526, EC 2.7.1.16). Catalysed by L-ribulokinase: araB (P12B_c0056).
D-Ribulose => D-Ribulose 1-phosphate. ATP + D-Ribulose <=> ADP + D-Ribulose 1-phosphate (R12695, EC 2.7.1.51). Catalysed by L-fuculokinase: fucK (P12B_c2902).
D-Ribulose 1-phosphate <=> Glycerone phosphate + Glycolaldehyde (R12696, EC 4.1.2.17). Catalysed by L-fuculose-phosphate aldolase: fucA (P12B_c2898).
L-Arabinose <=> L-Ribulose (R01761, EC 5.3.1.4). Catalysed by L-arabinose isomerase: araA (P12B_c0055).
L-Ribulose <=> L-Ribulose 5-phosphate. ATP + L-Ribulose <=> ADP + L-Ribulose 5-phosphate (R02439, EC 2.7.1.16). Catalysed by L-ribulokinase: araB.
L-Ribulose 5-phosphate <=> L-Xylulose 5-phosphate (R03244, EC 5.1.3.22). Catalysed by L-ribulose-5-phosphate 3-epimerase: ulaB (P12B_c4294), sgbU (P12B_c3711).
L-Ribulose 5-phosphate <=> D-Xylulose 5-phosphate (R05850, EC 5.1.3.4). Catalysed by L-ribulose-5-phosphate 4-epimerase: araD (P12B_c0054), ulaF (P12B_c4295), sgbE (P12B_c3712).

Modules complete in this genome
Glucuronate degradation, glucuronate => pyruvate + glyceraldehyde-3P (M00061)
Galacturonate degradation, bacteria, galacturonate => pyruvate + glyceraldehyde-3P (M00631)
